One subsystem of S. cerevisiae genome-scale model (behzadk/ParaGEM), a genome-scale metabolic model of Saccharomyces cerevisiae S288C: 46 reactions and 28 genes.

- L-glutamate_C5H9NO4 + 3-(4-hydroxyphenyl)pyruvate_C9H8O4 <=> 2-oxoglutarate_C5H6O5 + L-tyrosine_C9H11NO3 in the peroxisome. Aspartate aminotransferase, peroxisomal, encoded by AAT2.
- NAD(+)_C21H27N7O14P2 + acetaldehyde_C2H4O => NADH_C21H29N7O14P2 + acetate_C2H4O2 in the cytoplasm. Aldehyde dehydrogenase [NAD(P)+] 1 (EC 1.2.1.5), encoded by ALD3 or ALD2.
- NAD(+)_C21H27N7O14P2 + acetaldehyde_C2H4O => NADH_C21H29N7O14P2 + acetate_C2H4O2 in the mitochondrion. Potassium-activated aldehyde dehydrogenase, mitochondrial (EC 1.2.1.3), encoded by ALD4.
- NADP(+)_C21H28N7O17P3 + acetaldehyde_C2H4O => NADPH_C21H30N7O17P3 + acetate_C2H4O2 in the mitochondrion. Potassium-activated aldehyde dehydrogenase, mitochondrial (EC 1.2.1.3), encoded by ALD5 or ALD4.
- 2-phenylacetamide_C8H9NO => NH3_H3N + phenylacetic acid_C8H8O2 in the cytoplasm. Probable amidase (EC 3.5.1.4), encoded by AMD2.
- indole-3-acetamide_C10H10N2O => NH3_H3N + indole-3-acetate_C10H9NO2 in the cytoplasm. Probable amidase (EC 3.5.1.4), encoded by AMD2.
- D-erythrose 4-phosphate_C4H9O7P + phosphoenolpyruvate_C3H5O6P => 2-dehydro-3-deoxy-D-arabino-heptonate 7-phosphate_C7H13O10P + phosphate_H3O4P in the cytoplasm. Phospho-2-keto-3-deoxyheptonate aldolase (EC 2.5.1.54), encoded by ARO4 or ARO3.
- 2-dehydro-3-deoxy-D-arabino-heptonate 7-phosphate_C7H13O10P => 3-dehydroquinate_C7H10O6 + phosphate_H3O4P in the cytoplasm. 3-dehydroquinate synthase (EC 4.2.3.4), encoded by ARO1.
- 3-dehydroquinate_C7H10O6 => 3-dehydroshikimate_C7H8O5 in the cytoplasm. 3-dehydroquinate dehydratase (EC 4.2.1.10), encoded by ARO1.
- 3-dehydroshikimate_C7H8O5 + NADPH_C21H30N7O17P3 => NADP(+)_C21H28N7O17P3 + shikimate_C7H10O5 in the cytoplasm. Shikimate dehydrogenase (EC 1.1.1.25), encoded by ARO1.
- NADP(+)_C21H28N7O17P3 + acetaldehyde_C2H4O => NADPH_C21H30N7O17P3 + acetate_C2H4O2 in the cytoplasm. Magnesium-activated aldehyde dehydrogenase, cytosolic (EC 1.2.1.3), encoded by ALD6.
- 2-aminomuconate_C6H7NO4 + NADPH_C21H30N7O17P3 => 2-oxoadipate_C6H8O5 + NADP(+)_C21H28N7O17P3 + NH3_H3N in the cytoplasm. Hypothetical enzyme (EC 1.5.1.-), no gene assigned.
- NADP(+)_C21H28N7O17P3 + prephenate_C10H10O6 => 3-(4-hydroxyphenyl)pyruvate_C9H8O4 + CO2_CO2 + NADPH_C21H30N7O17P3 in the cytoplasm. Prephenate dehydrogenase [NADP+] (EC 1.3.1.13), encoded by TYR1.
- 3-(4-hydroxyphenyl)pyruvate_C9H8O4 + L-glutamate_C5H9NO4 <=> 2-oxoglutarate_C5H6O5 + L-tyrosine_C9H11NO3 in the cytoplasm. Aspartate aminotransferase, mitochondrial (EC 2.6.1.1), encoded by AAT1 or AAT2.
- L-glutamate_C5H9NO4 + phenylpyruvate_C9H8O3 <=> 2-oxoglutarate_C5H6O5 + L-phenylalanine_C9H11NO2 in the cytoplasm. Aromatic amino acid aminotransferase 2 (EC 2.6.1.-), encoded by ARO9.
- 3-(4-hydroxyphenyl)pyruvate_C9H8O4 + L-glutamate_C5H9NO4 => 2-oxoglutarate_C5H6O5 + L-tyrosine_C9H11NO3 in the cytoplasm. Aromatic amino acid aminotransferase 1 (EC 2.6.1.-), encoded by ARO8 or ARO9.
- 3-(4-hydroxyphenyl)pyruvate_C9H8O4 + oxygen => CO2_CO2 + homogentisate_C8H8O4 in the cytoplasm. 4-hydroxyphenylpyruvate dioxygenase (EC 1.3.11.27), no gene assigned.
- homogentisate_C8H8O4 + oxygen => 4-maleylacetoacetate_C8H8O6 in the cytoplasm. Homogentisate 1,2-dioxygenase (EC 1.13.11.5), no gene assigned.
- 4-maleylacetoacetate_C8H8O6 => 4-fumarylacetoacetate_C8H8O6 in the cytoplasm. Maleyl-acetoacetate isomerase (EC 5.2.1.2), no gene assigned.
- 4-fumarylacetoacetate_C8H8O6 => acetoacetate_C4H6O3 + fumarate_C4H4O4 in the cytoplasm. Fumarylacetoacetase (EC 3.7.1.2), no gene assigned.
- L-kynurenine_C10H12N2O3 + NADPH_C21H30N7O17P3 + oxygen => 3-hydroxykynurenine_C10H12N2O4 + NADP(+)_C21H28N7O17P3 in the cytoplasm. Kynurenine 3-monooxygenase (EC 1.14.13.9), encoded by BNA4.
- 3-hydroxykynurenine_C10H12N2O4 => 3-hydroxyanthranilate_C7H7NO3 + L-alanine_C3H7NO2 in the cytoplasm. Kynureninase (EC 3.7.1.3), encoded by BNA5.
- 3-hydroxyanthranilate_C7H7NO3 + oxygen => 2-amino-3-carboxymuconate semialdehyde_C7H7NO5 in the cytoplasm. 3-hydroxyanthranilate 3,4-dioxygenase (EC 1.13.11.6), encoded by BNA1.
- 2-amino-3-carboxymuconate semialdehyde_C7H7NO5 => 2-aminomuconic 6-semialdehyde_C6H7NO3 + CO2_CO2 in the cytoplasm. Picolinic acid decarboxylase (EC 4.1.1.45), no gene assigned.
- 2-aminomuconic 6-semialdehyde_C6H7NO3 + NAD(+)_C21H27N7O14P2 => 2-aminomuconate_C6H7NO4 + NADH_C21H29N7O14P2 in the cytoplasm. Hypothetical enzyme (EC 1.2.1.32), no gene assigned.
- ATP_C10H16N5O13P3 + shikimate_C7H10O5 => ADP_C10H15N5O10P2 + shikimate 3-phosphate_C7H11O8P in the cytoplasm. Shikimate kinase (EC 2.7.1.71), encoded by ARO1.
- phosphoenolpyruvate_C3H5O6P + shikimate 3-phosphate_C7H11O8P => 5-O-(1-carboxyvinyl)-3-phosphoshikimate_C10H13O10P + phosphate_H3O4P in the cytoplasm. 3-phosphoshikimate 1-carboxyvinyltransferase (EC 2.5.1.19), encoded by ARO1.
- 5-O-(1-carboxyvinyl)-3-phosphoshikimate_C10H13O10P => chorismate_C10H10O6 + phosphate_H3O4P in the cytoplasm. Chorismate synthase (EC 4.2.3.5), encoded by ARO2.
- chorismate_C10H10O6 => prephenate_C10H10O6 in the cytoplasm. Chorismate mutase (EC 5.4.99.5), encoded by ARO7.
- prephenate_C10H10O6 => CO2_CO2 + phenylpyruvate_C9H8O3 in the cytoplasm. Prephenate dehydratase (EC 4.2.1.51), encoded by PHA2.
- NAD(+)_C21H27N7O14P2 + prephenate_C10H10O6 => 3-(4-hydroxyphenyl)pyruvate_C9H8O4 + CO2_CO2 + NADH_C21H29N7O14P2 in the cytoplasm. Prephanate dehydrogenase (EC 1.3.1.12), no gene assigned.
- L-glutamine_C5H10N2O3 + chorismate_C10H10O6 => L-glutamate_C5H9NO4 + anthranilate_C7H7NO2 + pyruvate_C3H4O3 in the cytoplasm. Anthranilate synthase component 1 (EC 4.1.3.27), encoded by TRP2 or TRP3.
- 5-phospho-alpha-D-ribose 1-diphosphate_C5H13O14P3 + anthranilate_C7H7NO2 => N-(5-phospho-D-ribosyl)anthranilate_C12H16NO9P + diphosphate_H4O7P2 in the cytoplasm. Anthranilate phosphoribosyltransferase (EC 2.4.2.18), encoded by TRP4.
- N-(5-phospho-D-ribosyl)anthranilate_C12H16NO9P => 1-(2-carboxyphenylamino)-1-deoxy-D-ribulose 5-phosphate_C12H16NO9P in the cytoplasm. N-(5'-phosphoribosyl)anthranilate isomerase (EC 5.3.1.24), encoded by TRP1.
- 1-(2-carboxyphenylamino)-1-deoxy-D-ribulose 5-phosphate_C12H16NO9P => 1-(indol-3-yl)glycerol 3-phosphate_C11H14NO6P + CO2_CO2 in the cytoplasm. Indole-3-glycerol phosphate synthase (EC 4.1.1.48), encoded by TRP3.
- 1-(indol-3-yl)glycerol 3-phosphate_C11H14NO6P + L-serine_C3H7NO3 => D-glyceraldehyde 3-phosphate_C3H7O6P + L-tryptophan_C11H12N2O2 in the cytoplasm. Tryptophan synthase (EC 4.2.1.20), encoded by TRP5.
- L-tryptophan_C11H12N2O2 + oxygen => L-formylkynurenine_C11H12N2O4 in the cytoplasm. Indoleamine 2,3-dioxygenase family protein (EC 1.13.11.-), encoded by BNA2.
- L-formylkynurenine_C11H12N2O4 => L-kynurenine_C10H12N2O3 + formate_CH2O2 in the cytoplasm. Kynurenine formamidase (EC 3.5.1.9), no gene assigned.
- L-kynurenine_C10H12N2O3 => L-alanine_C3H7NO2 + anthranilate_C7H7NO2 in the cytoplasm. Kynureninase (EC 3.7.1.3), encoded by BNA5.
- 2 hydrogen peroxide_H2O2 => oxygen in the peroxisome. Peroxisomal catalase A (EC 1.11.1.6), encoded by CTA1.
- acetyl-CoA_C23H38N7O17P3S + spermidine_C7H19N3 => N1-acetylspermidine_C9H21N3O + coenzyme A_C21H36N7O16P3S in the cytoplasm. Diamine transaminase (EC 2.6.1.29), no gene assigned.
- N1-acetylspermidine_C9H21N3O + oxygen => 3-aminopropanal_C3H7NO + N-acetylputrescine_C6H14N2O + hydrogen peroxide_H2O2 in the cytoplasm. Polyamine oxidase (EC 1.5.3.11), no gene assigned.
- N-acetylputrescine_C6H14N2O + oxygen => 3-aminopropanal_C3H7NO + 4-aminobutanal_C4H9NO + hydrogen peroxide_H2O2 in the cytoplasm. Polyamine oxidase (EC 1.5.3.11), no gene assigned. Closed in the default model.
- 2 hydrogen peroxide_H2O2 => oxygen in the cytoplasm. Catalase T (EC 1.11.1.6), encoded by CTT1.
- acetyl-CoA_C23H38N7O17P3S + spermine_C10H26N4 => N1-acetylspermine_C12H28N4O + coenzyme A_C21H36N7O16P3S in the cytoplasm. Diamine transaminase (EC 2.6.1.29), no gene assigned.
- N1-acetylspermine_C12H28N4O + oxygen => 3-aminopropanal_C3H7NO + N1-acetylspermidine_C9H21N3O + hydrogen peroxide_H2O2 in the cytoplasm. Polyamine oxidase (EC 1.5.3.11), no gene assigned.

Subsystem: Phenylalanine, tyrosine, and tryptophan biosynthesis (aromatic amino acids)